Pentose phosphate pathway - Bacillus velezensis TrigoCor1448
KEGG pathway bamt00030
Organism: Bacillus velezensis TrigoCor1448 (Prokaryotes > Bacteria > Bacilli > Bacillus)
Projected from a reference pathway through KEGG orthologs, so not all of it need apply to this organism.
Class: Metabolism > Carbohydrate metabolism

The pentose phosphate pathway is a process of glucose turnover that produces NADPH as reducing equivalents and pentoses as essential parts of nucleotides. There are two different phases in the pathway. One is irreversible oxidative phase in which glucose-6P is converted to ribulose-5P by oxidative decarboxylation, and NADPH is generated. The other is reversible non-oxidative phase in which phosphorylated sugars are interconverted to generate xylulose-5P, ribulose-5P, and ribose-5P. Phosphoribosyl pyrophosphate (PRPP) formed from ribose-5P is an activated compound used in the biosynthesis of histidine and purine/pyrimidine nucleotides. This pathway map also shows the Entner-Doudoroff pathway where 6-P-gluconate is dehydrated and then cleaved into pyruvate and glyceraldehyde-3P.

## Pentose phosphate pathway (Pentose phosphate cycle) (module M00004, complete in this genome)
(1) beta-D-Glucose 6-phosphate => D-Glucono-1,5-lactone 6-phosphate. beta-D-Glucose 6-phosphate + NADP+ <=> D-Glucono-1,5-lactone 6-phosphate + NADPH + H+ (R02736, EC 1.1.1.363, 1.1.1.49). Catalysed by glucose-6-phosphate 1-dehydrogenase: AJ82_12560. Alternatively: beta-D-Glucose 6-phosphate + NAD+ <=> D-Glucono-1,5-lactone 6-phosphate + NADH + H+ (R10907, EC 1.1.1.363). Catalysed by glucose-6-phosphate 1-dehydrogenase: AJ82_12560.
(2) D-Glucono-1,5-lactone 6-phosphate => 6-Phospho-D-gluconate. D-Glucono-1,5-lactone 6-phosphate + H2O <=> 6-Phospho-D-gluconate (R02035, EC 3.1.1.31). Catalysed by 6-phosphogluconolactonase: AJ82_07365.
(3) 6-Phospho-D-gluconate => D-Ribulose 5-phosphate. 6-Phospho-D-gluconate + NADP+ <=> D-Ribulose 5-phosphate + CO2 + NADPH + H+ (R01528, EC 1.1.1.44). Catalysed by 6-phosphogluconate dehydrogenase: AJ82_12565. Alternatively: 6-Phospho-D-gluconate + NAD+ <=> D-Ribulose 5-phosphate + CO2 + NADH + H+ (R10221, EC 1.1.1.343). Catalysed by 6-phosphogluconate dehydrogenase: AJ82_12565.
(4) D-Ribulose 5-phosphate <=> D-Xylulose 5-phosphate (R01529, EC 5.1.3.1). Catalysed by ribulose-phosphate 3-epimerase: AJ82_08945.
(5) From the product of step 3: D-Ribulose 5-phosphate <=> D-Ribose 5-phosphate. D-Ribose 5-phosphate <=> D-Ribulose 5-phosphate (R01056, EC 5.3.1.6). Catalysed by ribose 5-phosphate isomerase B: AJ82_19245.
(6) D-Ribose 5-phosphate + D-Xylulose 5-phosphate <=> Sedoheptulose 7-phosphate + D-Glyceraldehyde 3-phosphate. Sedoheptulose 7-phosphate + D-Glyceraldehyde 3-phosphate <=> D-Ribose 5-phosphate + D-Xylulose 5-phosphate (R01641, EC 2.2.1.1). Catalysed by transketolase: AJ82_10085.
(7) Sedoheptulose 7-phosphate + D-Glyceraldehyde 3-phosphate <=> D-Erythrose 4-phosphate + D-Fructose 6-phosphate (R08575, EC 2.2.1.2). Catalysed by transaldolase: AJ82_19350.
(8) D-Erythrose 4-phosphate + D-Xylulose 5-phosphate <=> D-Fructose 6-phosphate + D-Glyceraldehyde 3-phosphate. D-Fructose 6-phosphate + D-Glyceraldehyde 3-phosphate <=> D-Erythrose 4-phosphate + D-Xylulose 5-phosphate (R01067, EC 2.2.1.1). Catalysed by transketolase: AJ82_10085.
(9) D-Fructose 6-phosphate <=> alpha-D-Glucose 6-phosphate. alpha-D-Glucose 6-phosphate <=> D-Fructose 6-phosphate (R13199, EC 5.3.1.9). Catalysed by glucose-6-phosphate isomerase: AJ82_16085.
(10) alpha-D-Glucose 6-phosphate <=> beta-D-Glucose 6-phosphate (R02739, EC 5.3.1.9). Catalysed by glucose-6-phosphate isomerase: AJ82_16085.

## Formaldehyde assimilation, ribulose monophosphate pathway (module M00345, complete in this genome)
(1) D-Ribulose 5-phosphate + Formaldehyde <=> D-arabino-Hex-3-ulose 6-phosphate (R05338, EC 4.1.2.43). Catalysed by 3-hexulose-6-phosphate synthase: AJ82_01980.
(2) D-arabino-Hex-3-ulose 6-phosphate <=> D-Fructose 6-phosphate (R05339, EC 5.3.1.27). Catalysed by 6-phospho-3-hexuloisomerase: AJ82_01975.
(3) D-Fructose 6-phosphate => D-Fructose 1,6-bisphosphate. ATP + D-Fructose 6-phosphate <=> ADP + D-Fructose 1,6-bisphosphate (R00756, EC 2.7.1.11). Catalysed by 6-phosphofructokinase 1: AJ82_14875.
(4) D-Fructose 1,6-bisphosphate <=> D-Glyceraldehyde 3-phosphate. D-Fructose 1,6-bisphosphate <=> Glycerone phosphate + D-Glyceraldehyde 3-phosphate (R01068, EC 4.1.2.13). Catalysed by fructose-bisphosphate aldolase, class II: AJ82_19355.

## Further reactions
* 2-Dehydro-3-deoxy-6-phospho-D-gluconate <=> D-Glyceraldehyde 3-phosphate + Pyruvate (R05605, EC 4.1.2.14). Catalysed by 2-dehydro-3-deoxyphosphogluconate aldolase / (4S)-4-hydroxy-2-oxoglutarate aldolase: AJ82_10225.
* D-Ribose 5-phosphate <=> 5-Phospho-alpha-D-ribose 1-diphosphate. ATP + D-Ribose 5-phosphate <=> AMP + 5-Phospho-alpha-D-ribose 1-diphosphate (R01049, EC 2.7.6.1). Catalysed by ribose-phosphate pyrophosphokinase: AJ82_00330.
* 2-Dehydro-3-deoxy-D-gluconate => 2-Dehydro-3-deoxy-6-phospho-D-gluconate. ATP + 2-Dehydro-3-deoxy-D-gluconate <=> ADP + 2-Dehydro-3-deoxy-6-phospho-D-gluconate (R01541, EC 2.7.1.45). Catalysed by 2-dehydro-3-deoxygluconokinase: AJ82_10215.
* D-Fructose 1,6-bisphosphate => D-Fructose 6-phosphate. D-Fructose 1,6-bisphosphate + H2O <=> D-Fructose 6-phosphate + Orthophosphate (R00762, EC 3.1.3.11). Catalysed by fructose-1,6-bisphosphatase II: glpX (AJ82_19340); fructose-1,6-bisphosphatase III: AJ82_20875.
* alpha-D-Glucose 6-phosphate <=> beta-D-Fructose 6-phosphate (R02740, EC 5.3.1.9). Catalysed by glucose-6-phosphate isomerase: AJ82_16085.
* D-Gluconic acid => 6-Phospho-D-gluconate. ATP + D-Gluconic acid <=> ADP + 6-Phospho-D-gluconate (R01737, EC 2.7.1.12). Catalysed by gluconokinase: AJ82_17770.
* D-Gluconic acid <=> 2-Keto-D-gluconic acid. D-Gluconic acid + NADP+ <=> 2-Keto-D-gluconic acid + NADPH + H+ (R01739, EC 1.1.1.215). Catalysed by glyoxylate/hydroxypyruvate/2-ketogluconate reductase: AJ82_18050.
* D-Ribose <=> D-Ribose 5-phosphate. ATP + D-Ribose <=> ADP + D-Ribose 5-phosphate (R01051, EC 2.7.1.15). Catalysed by ribokinase: AJ82_18700.
* alpha-D-Ribose 1-phosphate <=> D-Ribose 5-phosphate (R01057, EC 5.4.2.2, 5.4.2.7). Catalysed by phosphoglucomutase: AJ82_05355; phosphopentomutase: AJ82_12270.
* beta-D-Glucose <=> D-Glucono-1,5-lactone. beta-D-Glucose + NAD+ <=> D-Glucono-1,5-lactone + NADH + H+ (R01520, EC 1.1.1.47). Catalysed by glucose 1-dehydrogenase: AJ82_01700, AJ82_02305.
* beta-D-Glucose <=> D-Glucono-1,5-lactone. beta-D-Glucose + NADP+ <=> D-Glucono-1,5-lactone + NADPH + H+ (R01521, EC 1.1.1.47). Catalysed by glucose 1-dehydrogenase: AJ82_01700, AJ82_02305.
* 2-Deoxy-D-ribose 1-phosphate <=> 2-Deoxy-D-ribose 5-phosphate (R02749, EC 5.4.2.7). Catalysed by phosphopentomutase: AJ82_12270.
* 2-Deoxy-D-ribose 5-phosphate <=> D-Glyceraldehyde 3-phosphate. 2-Deoxy-D-ribose 5-phosphate <=> D-Glyceraldehyde 3-phosphate + Acetaldehyde (R01066, EC 4.1.2.4). Catalysed by deoxyribose-phosphate aldolase: AJ82_20625.
* Deoxyribose <=> 2-Deoxy-D-ribose 5-phosphate. 2-Deoxy-D-ribose 5-phosphate + ADP <=> Deoxyribose + ATP (R02750, EC 2.7.1.15). Catalysed by ribokinase: AJ82_18700.

## Modules complete in this genome
* Formaldehyde assimilation, ribulose monophosphate pathway (M00345)
* Pentose phosphate pathway (Pentose phosphate cycle) (M00004)
* PRPP biosynthesis, ribose-5P => PRPP (M00005)
* Pentose phosphate pathway, oxidative phase, glucose-6P => ribulose-5P (M00006)
* Pentose phosphate pathway, non-oxidative phase, fructose-6P => ribose-5P (M00007)
* Galacturonate degradation, bacteria, galacturonate => pyruvate + glyceraldehyde-3P (M00631)
